A KEGG organism pathway
Organism: Apteryx mantelli mantelli (North Island brown kiwi) (Eukaryotes > Animals > Birds > Palaeognathae)
Genes are placed on KEGG's reference pathway by orthology. The organism may not use every step.

## Reaction sequence 1
Step 1: Glycine => 5-Aminolevulinate. Succinyl-CoA + Glycine <=> 5-Aminolevulinate + CoA + CO2 (R00830, EC 2.3.1.37). Catalysed by 5-aminolevulinate synthase: ALAS1 (106487066).
Step 2: 5-Aminolevulinate => Porphobilinogen. 2 5-Aminolevulinate <=> Porphobilinogen + 2 H2O (R00036, EC 4.2.1.24). Catalysed by porphobilinogen synthase: 106489344.
Step 3: Porphobilinogen => Hydroxymethylbilane. 4 Porphobilinogen + H2O <=> Hydroxymethylbilane + 4 Ammonia (R00084, EC 2.5.1.61). Catalysed by hydroxymethylbilane synthase: HMBS (106485201).
Step 4: Hydroxymethylbilane => Uroporphyrinogen III. Hydroxymethylbilane <=> Uroporphyrinogen III + H2O (R03165, EC 4.2.1.75). Catalysed by uroporphyrinogen-III synthase: UROS (106486375).
Step 5: Uroporphyrinogen III => Coproporphyrinogen III. Uroporphyrinogen III <=> Coproporphyrinogen III + 4 CO2 (R03197, EC 4.1.1.37). Catalysed by uroporphyrinogen decarboxylase: UROD (106496571).
Step 6: Coproporphyrinogen III => Protoporphyrinogen IX. Coproporphyrinogen III + Oxygen <=> Protoporphyrinogen IX + 2 CO2 + 2 H2O (R03220, EC 1.3.3.3). Catalysed by coproporphyrinogen III oxidase: CPOX (106490720).
Step 7: Protoporphyrinogen IX => Protoporphyrin. Protoporphyrinogen IX + 3 Oxygen <=> Protoporphyrin + 3 Hydrogen peroxide (R03222, EC 1.3.3.4). Catalysed by protoporphyrinogen/coproporphyrinogen III oxidase: 106500495.
Step 8: Protoporphyrin => Heme. Protoporphyrin + Fe2+ <=> Heme + 2 H+ (R00310, EC 4.98.1.1). Catalysed by protoporphyrin/coproporphyrin ferrochelatase: 106487119.

## Reaction sequence 2
Step 1: D-Glucose 1-phosphate => UDP-glucose. UTP + D-Glucose 1-phosphate <=> Diphosphate + UDP-glucose (R00289, EC 2.7.7.9). Catalysed by UTP--glucose-1-phosphate uridylyltransferase: UGP2 (106499930).
Step 2: UDP-glucose => UDP-glucuronate. UDP-glucose + H2O + 2 NAD+ <=> UDP-glucuronate + 2 NADH + 2 H+ (R00286, EC 1.1.1.22). Catalysed by UDPglucose 6-dehydrogenase: UGDH (106490190), 106494303.
Step 3: UDP-glucuronate => beta-D-Glucuronoside. UDP-glucuronate + ROH <=> UDP + beta-D-Glucuronoside (R01383, EC 2.4.1.17). Catalysed by glucuronosyltransferase: 106484351, 106489331.
Step 4: beta-D-Glucuronoside => D-Glucuronate. H2O + beta-D-Glucuronoside <=> D-Glucuronate + Alcohol (R01478, EC 3.2.1.31). Catalysed by beta-glucuronidase: GUSB (106495347).
Step 5: D-Glucuronate => L-Gulonate. L-Gulonate + NADP+ <=> D-Glucuronate + NADPH + H+ (R01481, EC 1.1.1.2). Catalysed by alcohol dehydrogenase (NADP+): AKR1A1 (106485925).
Step 6: L-Gulonate => L-Gulono-1,4-lactone. L-Gulono-1,4-lactone + H2O <=> L-Gulonate (R02933, EC 3.1.1.17). Catalysed by gluconolactonase: 106490874, 106490885.
Step 7: L-Gulono-1,4-lactone => Ascorbate. L-Gulono-1,4-lactone + Oxygen <=> L-xylo-Hexulonolactone + Hydrogen peroxide (R03184, EC 1.1.3.8). Catalysed by L-gulonolactone oxidase: 106486384. Then: Ascorbate <=> L-xylo-Hexulonolactone (R00647). Non-enzymatic. Alternatively: L-Gulono-1,4-lactone + Oxygen <=> Ascorbate + Hydrogen peroxide (R10053, EC 1.1.3.8). Catalysed by L-gulonolactone oxidase: 106486384.

## Reaction sequence 3 (genes listed for only part of it)
Step 1: 4-Hydroxybenzoate + all-trans-Polyprenyl diphosphate => 4-Hydroxy-3-polyprenylbenzoate. all-trans-Polyprenyl diphosphate + 4-Hydroxybenzoate <=> 4-Hydroxy-3-polyprenylbenzoate + Diphosphate (R05000, EC 2.5.1.39). Catalysed by 4-hydroxybenzoate polyprenyltransferase: COQ2 (106494829).
Step 2: 4-Hydroxy-3-polyprenylbenzoate => 3,4-Dihydroxy-5-polyprenylbenzoate. 4-Hydroxy-3-polyprenylbenzoate + 2 Reduced [2Fe-2S] ferredoxin + Oxygen + 2 H+ <=> 3,4-Dihydroxy-5-polyprenylbenzoate + 2 Oxidized [2Fe-2S] ferredoxin + H2O (R08770, EC 1.14.15.45). Catalysed by 4-hydroxy-3-polyprenylbenzoate 5-hydroxylase / 2-methoxy-6-polyprenylphenol 4-hydroxylase: COQ6 (106483043).
Step 3: 3,4-Dihydroxy-5-polyprenylbenzoate => 3-Methoxy-4-hydroxy-5-polyprenylbenzoate. 3,4-Dihydroxy-5-polyprenylbenzoate + S-Adenosyl-L-methionine <=> 3-Methoxy-4-hydroxy-5-polyprenylbenzoate + S-Adenosyl-L-homocysteine (R08771, EC 2.1.1.114). Catalysed by polyprenyldihydroxybenzoate methyltransferase / 3-demethylubiquinol 3-O-methyltransferase: COQ3 (106489741).
Step 4: 3-Methoxy-4-hydroxy-5-polyprenylbenzoate => 2-Polyprenyl-6-methoxyphenol. 3-Methoxy-4-hydroxy-5-polyprenylbenzoate <=> 2-Polyprenyl-6-methoxyphenol + CO2 (R08772, EC 4.1.1.130). Catalysed by 4-hydroxy-3-methoxy-5-polyprenylbenzoate decarboxylase: 106495228, 106495236.
Step 5: 2-Polyprenyl-6-methoxyphenol => 2-Methoxy-6-all-trans-polyprenyl-1,4-benzoquinol. 2-Polyprenyl-6-methoxyphenol + 2 Reduced [2Fe-2S] ferredoxin + Oxygen + 2 H+ <=> 2-Methoxy-6-all-trans-polyprenyl-1,4-benzoquinol + 2 Oxidized [2Fe-2S] ferredoxin + H2O (R13426, EC 1.14.15.46). Catalysed by 4-hydroxy-3-polyprenylbenzoate 5-hydroxylase / 2-methoxy-6-polyprenylphenol 4-hydroxylase: COQ6.
Step 6: 2-Methoxy-6-all-trans-polyprenyl-1,4-benzoquinol => 5-Methoxy-2-methyl-3-(all-trans-polyprenyl)benzene-1,4-diol. S-Adenosyl-L-methionine + 2-Methoxy-6-all-trans-polyprenyl-1,4-benzoquinol <=> S-Adenosyl-L-homocysteine + 5-Methoxy-2-methyl-3-(all-trans-polyprenyl)benzene-1,4-diol (R09737, EC 2.1.1.201). Catalysed by 2-methoxy-6-polyprenyl-1,4-benzoquinol methylase: COQ5 (106486307).
Step 7: 5-Methoxy-2-methyl-3-(all-trans-polyprenyl)benzene-1,4-diol => 2-Polyprenyl-3-methyl-6-methoxy-1,4-benzoquinone. Reaction R13456. No gene is listed for this step.
Step 8: 2-Polyprenyl-3-methyl-6-methoxy-1,4-benzoquinone => 2-Polyprenyl-3-methyl-5-hydroxy-6-methoxy-1,4-benzoquinone. Reaction R13408. No gene is listed for this step.
Step 9: 2-Polyprenyl-3-methyl-5-hydroxy-6-methoxy-1,4-benzoquinone => Ubiquinone. 2-Polyprenyl-3-methyl-5-hydroxy-6-methoxy-1,4-benzoquinone + S-Adenosyl-L-methionine <=> Ubiquinone + S-Adenosyl-L-homocysteine (R08781, EC 2.1.1.64). Catalysed by polyprenyldihydroxybenzoate methyltransferase / 3-demethylubiquinol 3-O-methyltransferase: COQ3.

## Reaction sequence 4
Step 1: IMP => N6-(1,2-Dicarboxyethyl)-AMP. GTP + IMP + L-Aspartate <=> GDP + Orthophosphate + N6-(1,2-Dicarboxyethyl)-AMP (R01135, EC 6.3.4.4). Catalysed by adenylosuccinate synthase: ADSSL1 (106482996), ADSS (106485513), 106491464.
Step 2: N6-(1,2-Dicarboxyethyl)-AMP => AMP. N6-(1,2-Dicarboxyethyl)-AMP <=> Fumarate + AMP (R01083, EC 4.3.2.2). Catalysed by adenylosuccinate lyase: ADSL (106488688).
Step 3: AMP => ADP. ATP + AMP <=> 2 ADP (R00127, EC 2.7.4.3). Catalysed by adenylate kinase: AK7 (106483081), AK8 (106483748), AK4 (106487282), AK2 (106493299), AK1 (106495285), AK5 (106499465); adenylate kinase: AK6 (106495175); adenylate/nucleoside-diphosphate kinase: AK9 (106489620). Alternatively: Nucleoside triphosphate + AMP <=> NDP + ADP (R00333, EC 2.7.4.10). Catalysed by nucleoside-triphosphate--adenylate kinase: AK3 (106496772).
Step 4: ADP => ATP. ATP + NDP <=> ADP + Nucleoside triphosphate (R00331, EC 2.7.4.6). Catalysed by nucleoside-diphosphate kinase: NME7 (106490662), NME2 (106493141), 106493142, NME6 (106496137), NME3 (106499992), NME4 (106500001); adenylate/nucleoside-diphosphate kinase: AK9.

## Reaction sequence 5
Step 1: UMP <=> UDP. ATP + UMP <=> ADP + UDP (R00158, EC 2.7.4.14). Catalysed by UMP-CMP kinase: CMPK1 (106489275); UMP-CMP kinase 2, mitochondrial: CMPK2 (106494719).
Step 2: UDP <=> UTP. ATP + UDP <=> ADP + UTP (R00156, EC 2.7.4.6). Catalysed by nucleoside-diphosphate kinase: NME7, NME2, 106493142, NME6, NME3, NME4; adenylate/nucleoside-diphosphate kinase: AK9.
Step 3: UTP => CTP. ATP + UTP + Ammonia <=> ADP + Orthophosphate + CTP (R00571, EC 6.3.4.2). Catalysed by CTP synthase: CTPS1 (106484727), CTPS2 (106491931). Alternatively: ATP + UTP + L-Glutamine + H2O <=> ADP + Orthophosphate + CTP + L-Glutamate (R00573, EC 6.3.4.2). Catalysed by CTP synthase: CTPS1, CTPS2.
Step 4: CTP <=> CDP. ATP + CDP <=> ADP + CTP (R00570, EC 2.7.4.6). Catalysed by nucleoside-diphosphate kinase: NME7, NME2, 106493142, NME6, NME3, NME4; adenylate/nucleoside-diphosphate kinase: AK9.

## Reaction sequence 6
Step 1: Tetrahydrofolate => 5,10-Methylenetetrahydrofolate. 5,10-Methylenetetrahydrofolate + Glycine + H2O <=> Tetrahydrofolate + L-Serine (R00945, EC 2.1.2.1). Catalysed by glycine hydroxymethyltransferase: 106482144, 106492927, 106492931.
Step 2: 5,10-Methylenetetrahydrofolate <=> 5,10-Methenyltetrahydrofolate. 5,10-Methylenetetrahydrofolate + NADP+ <=> 5,10-Methenyltetrahydrofolate + NADPH (R01220, EC 1.5.1.5). Catalysed by methylenetetrahydrofolate dehydrogenase (NADP+) / methenyltetrahydrofolate cyclohydrolase / formyltetrahydrofolate synthetase: MTHFD1 (106483010). Alternatively: 5,10-Methylenetetrahydrofolate + NAD+ <=> 5,10-Methenyltetrahydrofolate + NADH (R01218, EC 1.5.1.15). Catalysed by methylenetetrahydrofolate dehydrogenase(NAD+) / 5,10-methenyltetrahydrofolate cyclohydrolase: MTHFD2 (106484145), 106491799.
Step 3: 5,10-Methenyltetrahydrofolate <=> 10-Formyltetrahydrofolate. 5,10-Methenyltetrahydrofolate + H2O <=> 10-Formyltetrahydrofolate + H+ (R01655, EC 3.5.4.9). Catalysed by methylenetetrahydrofolate dehydrogenase (NADP+) / methenyltetrahydrofolate cyclohydrolase / formyltetrahydrofolate synthetase: MTHFD1; methylenetetrahydrofolate dehydrogenase(NAD+) / 5,10-methenyltetrahydrofolate cyclohydrolase: MTHFD2, 106491799.
Step 4: 10-Formyltetrahydrofolate => Tetrahydrofolate. Tetrahydrofolate + Formate + ATP <=> ADP + Orthophosphate + 10-Formyltetrahydrofolate (R00943, EC 6.3.4.3). Catalysed by methylenetetrahydrofolate dehydrogenase (NADP+) / methenyltetrahydrofolate cyclohydrolase / formyltetrahydrofolate synthetase: MTHFD1; monofunctional C1-tetrahydrofolate synthase, mitochondrial: MTHFD1L (106496896).

## Reaction sequence 7
Step 1: L-Glutamate => gamma-L-Glutamyl-L-cysteine. ATP + L-Glutamate + L-Cysteine <=> ADP + Orthophosphate + gamma-L-Glutamyl-L-cysteine (R00894, EC 6.3.2.2). Catalysed by glutamate---cysteine ligase catalytic subunit: GCLC (106493252); glutamate---cysteine ligase regulatory subunit: GCLM (106499775).
Step 2: gamma-L-Glutamyl-L-cysteine => Glutathione. ATP + gamma-L-Glutamyl-L-cysteine + Glycine <=> ADP + Orthophosphate + Glutathione (R00497, EC 6.3.2.3). Catalysed by glutathione synthase: GSS (106490167).

## Reaction sequence 8 (genes listed for only part of it)
Step 1: L-Tryptophan => L-Formylkynurenine. L-Tryptophan + Oxygen <=> L-Formylkynurenine (R00678, EC 1.13.11.11, 1.13.11.52). Catalysed by tryptophan 2,3-dioxygenase: TDO2 (106491876); indoleamine 2,3-dioxygenase: 106487770.
Step 2: L-Formylkynurenine => L-Kynurenine. L-Formylkynurenine + H2O <=> Formate + L-Kynurenine (R01959, EC 3.5.1.9). Catalysed by arylformamidase: AFMID (106487109).
Step 3: L-Kynurenine => 3-Hydroxy-L-kynurenine. L-Kynurenine + Oxygen + NADPH + H+ <=> 3-Hydroxy-L-kynurenine + NADP+ + H2O (R01960, EC 1.14.13.9). Catalysed by kynurenine 3-monooxygenase: KMO (106492317).
Step 4: 3-Hydroxy-L-kynurenine => 3-Hydroxyanthranilate. 3-Hydroxy-L-kynurenine + H2O <=> 3-Hydroxyanthranilate + L-Alanine (R02668, EC 3.7.1.3). Catalysed by kynureninase: KYNU (106498439).
Step 5: 3-Hydroxyanthranilate => 2-Amino-3-carboxymuconate semialdehyde. 3-Hydroxyanthranilate + Oxygen <=> 2-Amino-3-carboxymuconate semialdehyde (R02665, EC 1.13.11.6). Catalysed by 3-hydroxyanthranilate 3,4-dioxygenase: HAAO (106490387).
Step 6: 2-Amino-3-carboxymuconate semialdehyde => Quinolinate. Quinolinate + H2O <=> 2-Amino-3-carboxymuconate semialdehyde (R04293). Non-enzymatic.
Step 7: Quinolinate => Nicotinate D-ribonucleotide. Reaction R03348. No gene is listed for this step.
Step 8: Nicotinate D-ribonucleotide => Deamino-NAD+. ATP + Nicotinate D-ribonucleotide <=> Diphosphate + Deamino-NAD+ (R03005, EC 2.7.7.1, 2.7.7.18). Catalysed by nicotinamide mononucleotide adenylyltransferase: NMNAT2 (106495751), NMNAT3 (106496159), NMNAT1 (106499097).
Step 9: Deamino-NAD+ => NAD+. ATP + Deamino-NAD+ + L-Glutamine + H2O <=> AMP + Diphosphate + NAD+ + L-Glutamate (R00257, EC 6.3.5.1). Catalysed by NAD+ synthase (glutamine-hydrolysing): NADSYN1 (106498138).

## Reaction sequence 9 (genes listed for only part of it)
Step 1: L-Glutamyl-tRNA(Glu) => (S)-4-Amino-5-oxopentanoate. Reaction R04109. No gene is listed for this step.
Step 2: (S)-4-Amino-5-oxopentanoate => 5-Aminolevulinate. Reaction R02272. No gene is listed for this step.
Step 3: 5-Aminolevulinate => Porphobilinogen. Reaction R00036 (106489344), as in step 2 of reaction sequence 1.
Step 4: Porphobilinogen => Hydroxymethylbilane. Reaction R00084 (HMBS), as in step 3 of reaction sequence 1.
Step 5: Hydroxymethylbilane => Uroporphyrinogen III. Reaction R03165 (UROS), as in step 4 of reaction sequence 1.
Step 6: Uroporphyrinogen III => Coproporphyrinogen III. Reaction R03197 (UROD), as in step 5 of reaction sequence 1.
Step 7: Coproporphyrinogen III => Coproporphyrin III. Coproporphyrinogen III + 3 Oxygen <=> Coproporphyrin III + 3 Hydrogen peroxide (R04178, EC 1.3.3.15). Catalysed by protoporphyrinogen/coproporphyrinogen III oxidase: 106500495.
Step 8: Coproporphyrin III => Fe-coproporphyrin III. Fe-coproporphyrin III + 2 H+ <=> Coproporphyrin III + Fe2+ (R11329, EC 4.99.1.9). Catalysed by protoporphyrin/coproporphyrin ferrochelatase: 106487119.
Step 9: Fe-coproporphyrin III => Heme. Reaction R11522. No gene is listed for this step.

## Reaction sequence 10 (genes listed for only part of it)
Step 1: GTP => (8S)-3',8-Cyclo-7,8-dihydroguanosine 5'-triphosphate. GTP + S-Adenosyl-L-methionine + Reduced acceptor <=> (8S)-3',8-Cyclo-7,8-dihydroguanosine 5'-triphosphate + 5'-Deoxyadenosine + L-Methionine + Acceptor (R09394, EC 4.1.99.22). Catalysed by GTP 3',8-cyclase / cyclic pyranopterin monophosphate synthase: MOCS1 (106485552).
Step 2: (8S)-3',8-Cyclo-7,8-dihydroguanosine 5'-triphosphate => Precursor Z. (8S)-3',8-Cyclo-7,8-dihydroguanosine 5'-triphosphate + H2O <=> Precursor Z + Diphosphate (R11372, EC 4.6.1.17). Catalysed by GTP 3',8-cyclase / cyclic pyranopterin monophosphate synthase: MOCS1.
Step 3: Precursor Z => Molybdopterin. Reaction R09395. No gene is listed for this step.
Step 4: Molybdopterin => Adenylated molybdopterin. ATP + Molybdopterin <=> Diphosphate + Adenylated molybdopterin (R09726, EC 2.7.7.75). Catalysed by gephyrin: GPHN (106482795).
Step 5: Adenylated molybdopterin => Molybdoenzyme molybdenum cofactor. Adenylated molybdopterin + Molybdate <=> Molybdoenzyme molybdenum cofactor + AMP + H2O (R09735, EC 2.10.1.1). Catalysed by gephyrin: GPHN.

## Reaction sequence 11 (genes listed for only part of it)
Step 1: Octanoyl-[acp] => [Lipoyl-carrier protein E2]-N6-octanoyl-L-lysine. Octanoyl-[acp] + Lipoyl-carrier protein E2 <=> [Lipoyl-carrier protein E2]-N6-octanoyl-L-lysine + Acyl-carrier protein (R12427, EC 2.3.1.181). Catalysed by lipoyltransferase 1: LIPT1 (106494031).
Step 2: [Lipoyl-carrier protein E2]-N6-octanoyl-L-lysine => Enzyme N6-(dihydrolipoyl)lysine. [Lipoyl-carrier protein E2]-N6-octanoyl-L-lysine + [Fe-S] cluster scaffold protein carrying a [4Fe-4S]2+ cluster + 2 S-Adenosyl-L-methionine + 2 Reduced [2Fe-2S] ferredoxin + 8 H+ <=> Enzyme N6-(dihydrolipoyl)lysine + [Fe-S] cluster scaffold protein + 2 Hydrogen sulfide + 4 Fe2+ + 2 L-Methionine + 2 5'-Deoxyadenosine + 2 Oxidized [2Fe-2S] ferredoxin (R12423, EC 2.8.1.8). Catalysed by lipoyl synthase: LIAS (106490177).
Step 3: From the substrate of step 1: Octanoyl-[acp] => [Glycine cleavage system H]-N6-octanoyl-L-lysine. Reaction R12428. No gene is listed for this step.
Step 4: [Glycine cleavage system H]-N6-octanoyl-L-lysine => Dihydrolipoylprotein. [Glycine cleavage system H]-N6-octanoyl-L-lysine + [Fe-S] cluster scaffold protein carrying a [4Fe-4S]2+ cluster + 2 S-Adenosyl-L-methionine + 2 Reduced [2Fe-2S] ferredoxin + 8 H+ <=> Dihydrolipoylprotein + [Fe-S] cluster scaffold protein + 2 Hydrogen sulfide + 4 Fe2+ + 2 L-Methionine + 2 5'-Deoxyadenosine + 2 Oxidized [2Fe-2S] ferredoxin (R12424, EC 2.8.1.8). Catalysed by lipoyl synthase: LIAS.

## Further reactions
  L-Glutamate => L-Glutamyl-tRNA(Glu). tRNA(Glu) + L-Glutamate + ATP <=> L-Glutamyl-tRNA(Glu) + Diphosphate + AMP (R05578, EC 6.1.1.17). Catalysed by glutamyl-tRNA synthetase: EARS2 (106486219); bifunctional glutamyl/prolyl-tRNA synthetase: EPRS (106490403).
  Malonyl-[acp] methyl ester => 3-Ketoglutaryl-[acp] methyl ester. Malonyl-[acp] methyl ester + Malonyl-[acyl-carrier protein] <=> 3-Ketoglutaryl-[acp] methyl ester + CO2 + Acyl-carrier protein (R10115, EC 2.3.1.179). Catalysed by 3-oxoacyl-[acyl-carrier-protein] synthase II: OXSM (106483576).
  Glutaryl-[acp] methyl ester => 3-Ketopimeloyl-[acp] methyl ester. Glutaryl-[acp] methyl ester + Malonyl-[acyl-carrier protein] <=> 3-Ketopimeloyl-[acp] methyl ester + CO2 + Acyl-carrier protein (R10119, EC 2.3.1.179). Catalysed by 3-oxoacyl-[acyl-carrier-protein] synthase II: OXSM.
  GTP => 2,5-Diamino-6-(5-phospho-D-ribosylamino)pyrimidin-4(3H)-one. GTP + 4 H2O <=> Formate + 2,5-Diamino-6-(5-phospho-D-ribosylamino)pyrimidin-4(3H)-one + 2 Orthophosphate (R00425, EC 3.5.4.25). Catalysed by GTP cyclohydrolase II: 106489422.
  Riboflavin => FMN. ATP + Riboflavin <=> ADP + FMN (R00549, EC 2.7.1.26). Catalysed by riboflavin kinase: 106489915, RFK (106496788).
  FMN => FAD. ATP + FMN <=> Diphosphate + FAD (R00161, EC 2.7.7.2). Catalysed by FAD synthetase: FLAD1 (106483712).
  5-Methoxy-2-methyl-3-(all-trans-polyprenyl)benzene-1,4-diol => 3-Demethylubiquinol. 5-Methoxy-2-methyl-3-(all-trans-polyprenyl)benzene-1,4-diol + Reduced acceptor + Oxygen <=> 3-Demethylubiquinol + Acceptor + H2O (R12067, EC 1.14.99.60). Catalysed by 3-demethoxyubiquinol 3-hydroxylase: 106491283, 106491318.
  Cob(II)yrinate a,c diamide => Adenosyl cobyrinate a,c diamide. 2 ATP + 2 Cob(II)yrinate a,c diamide + [Reduced NADPH---hemoprotein reductase] <=> 2 Triphosphate + 2 Adenosyl cobyrinate a,c diamide + [Oxidized NADPH---hemoprotein reductase] (R12184, EC 2.5.1.17). Catalysed by cob(I)alamin adenosyltransferase: MMAB (106487436).
  D-Fructose 6-phosphate => D-Mannose 6-phosphate. D-Mannose 6-phosphate <=> D-Fructose 6-phosphate (R00772, EC 5.3.1.8). Catalysed by mannose-6-phosphate isomerase: MPI (106497774).
  D-Mannose 6-phosphate <=> D-Mannose 1-phosphate (R01818, EC 5.4.2.8). Catalysed by phosphomannomutase: PMM2 (106482618), PMM1 (106488220).
  D-Mannose 1-phosphate => GDP-mannose. GTP + D-Mannose 1-phosphate <=> Diphosphate + GDP-mannose (R00885, EC 2.7.7.13). Catalysed by mannose-1-phosphate guanylyltransferase: GMPPB (106492171), GMPPA (106499088).
  2-Oxo-3-hydroxy-4-phosphobutanoate <=> O-Phospho-4-hydroxy-L-threonine. O-Phospho-4-hydroxy-L-threonine + 2-Oxoglutarate <=> 2-Oxo-3-hydroxy-4-phosphobutanoate + L-Glutamate (R05085, EC 2.6.1.52). Catalysed by phosphoserine aminotransferase: PSAT1 (106482782).
  Pyridoxine phosphate => Pyridoxal phosphate. Pyridoxine phosphate + Oxygen <=> Hydrogen peroxide + Pyridoxal phosphate (R00278, EC 1.4.3.5). Catalysed by pyridoxamine 5'-phosphate oxidase: PNPO (106482541).
  (R)-4'-Phosphopantothenoyl-L-cysteine => Pantetheine 4'-phosphate. (R)-4'-Phosphopantothenoyl-L-cysteine <=> Pantetheine 4'-phosphate + CO2 (R03269, EC 4.1.1.36). Catalysed by phosphopantothenoylcysteine decarboxylase: PPCDC (106496533).
  Pantetheine 4'-phosphate => Dephospho-CoA. ATP + Pantetheine 4'-phosphate <=> Diphosphate + Dephospho-CoA (R03035, EC 2.7.7.3). Catalysed by phosphopantetheine adenylyltransferase / dephospho-CoA kinase: 106491089.
  Thiamin monophosphate => Thiamine. Thiamin monophosphate + H2O <=> Thiamine + Orthophosphate (R02135, EC 3.1.3.1). Catalysed by alkaline phosphatase: ALPI (106483779), 106483803.
  Thiamine => Thiamin diphosphate. ATP + Thiamine <=> AMP + Thiamin diphosphate (R00619, EC 2.7.6.2). Catalysed by thiamine pyrophosphokinase: TPK1 (106495251).
  Orotate + 5-Phospho-alpha-D-ribose 1-diphosphate => Orotidine 5'-phosphate. Orotidine 5'-phosphate + Diphosphate <=> Orotate + 5-Phospho-alpha-D-ribose 1-diphosphate (R01870, EC 2.4.2.10). Catalysed by uridine monophosphate synthetase: UMPS (106499181).
  Orotidine 5'-phosphate => UMP. Orotidine 5'-phosphate <=> UMP + CO2 (R00965, EC 4.1.1.23). Catalysed by uridine monophosphate synthetase: UMPS.
  L-Valine <=> 3-Methyl-2-oxobutanoic acid. L-Valine + 2-Oxoglutarate <=> 3-Methyl-2-oxobutanoic acid + L-Glutamate (R01214, EC 2.6.1.42). Catalysed by branched-chain amino acid aminotransferase: BCAT1 (106488405).
  Pantothenate => D-4'-Phosphopantothenate. ATP + Pantothenate <=> ADP + D-4'-Phosphopantothenate (R03018, EC 2.7.1.33). Catalysed by type II pantothenate kinase: 106484544, PANK1 (106487844), PANK3 (106493595).
  Dephospho-CoA => CoA. ATP + Dephospho-CoA <=> ADP + CoA (R00130, EC 2.7.1.24). Catalysed by phosphopantetheine adenylyltransferase / dephospho-CoA kinase: 106491089.
  3-Aminopropanal => beta-Alanine. 3-Aminopropanal + NAD+ + H2O <=> beta-Alanine + NADH + H+ (R00904, EC 1.2.1.3). Catalysed by aldehyde dehydrogenase (NAD+): ALDH2 (106492974), 106496029, 106496042.
  Dihydrolipoylprotein => Enzyme N6-(dihydrolipoyl)lysine. Dihydrolipoylprotein + Lipoyl-carrier protein E2 <=> Glycine cleavage system H + Enzyme N6-(dihydrolipoyl)lysine (R12432, EC 2.3.1.204). Catalysed by lipoyltransferase 1: LIPT1.
  7,8-Dihydroneopterin 3'-triphosphate => 7,8-Dihydroneopterin. 7,8-Dihydroneopterin 3'-triphosphate + 3 H2O <=> 7,8-Dihydroneopterin + 3 Orthophosphate (R04620, EC 3.1.3.1). Catalysed by alkaline phosphatase: ALPI, 106483803.
  Phylloquinol => Vitamin K1 epoxide. Gla protein + Vitamin K1 epoxide + H2O <=> Gla protein precursor + Phylloquinol + CO2 + Oxygen (R05144, EC 4.1.1.90). Catalysed by vitamin K-dependent gamma-carboxylase: GGCX (106493802).
  Vitamin K1 epoxide => Phylloquinone. Phylloquinone + Oxidized dithiothreitol + H2O <=> Vitamin K1 epoxide + Dithiothreitol (R03511, EC 1.17.4.4). Catalysed by vitamin-K-epoxide reductase (warfarin-sensitive): VKORC1L1 (106495348).
  Heme => Heme O. Heme + H2O + trans,trans-Farnesyl diphosphate <=> Heme O + Diphosphate (R07411, EC 2.5.1.141). Catalysed by heme o synthase: 106499378.
  Heme O => Heme A. Heme O + H2O + 2 Acceptor <=> Heme A + 2 Reduced acceptor (R07412, EC 1.17.99.9). Catalysed by heme a synthase: 106494698.
  GTP => 7,8-Dihydroneopterin 3'-triphosphate. GTP + H2O <=> 7,8-Dihydroneopterin 3'-triphosphate + Formate (R00424, EC 3.5.4.16). Catalysed by GTP cyclohydrolase IA: GCH1 (106493662).
  7,8-Dihydroneopterin 3'-triphosphate => 6-Pyruvoyltetrahydropterin. 7,8-Dihydroneopterin 3'-triphosphate <=> 6-Pyruvoyltetrahydropterin + Triphosphate (R04286, EC 4.2.3.12). Catalysed by 6-pyruvoyltetrahydropterin/6-carboxytetrahydropterin synthase: PTS (106495736).
  6-Pyruvoyltetrahydropterin => Tetrahydrobiopterin. Tetrahydrobiopterin + 2 NADP+ <=> 6-Pyruvoyltetrahydropterin + 2 NADPH + 2 H+ (R08208, EC 1.1.1.153). Catalysed by sepiapterin reductase: SPR (106488422).
  Menaquinol => 2,3-Epoxymenaquinone. 2,3-Epoxymenaquinone + Gla protein + H2O <=> Menaquinol + Gla protein precursor + CO2 + Oxygen (R09991, EC 4.1.1.90). Catalysed by vitamin K-dependent gamma-carboxylase: GGCX.
  2,3-Epoxymenaquinone => Menaquinone. 2,3-Epoxymenaquinone + Dithiothreitol <=> Menaquinone + Oxidized dithiothreitol + H2O (R09992, EC 1.17.4.4). Catalysed by vitamin-K-epoxide reductase (warfarin-sensitive): VKORC1L1.
  NAD+ => NADP+. ATP + NAD+ <=> ADP + NADP+ (R00104, EC 2.7.1.23). Catalysed by NAD+ kinase: NADK (106485734), NADK2 (106499539).
  Enzyme N6-(dihydrolipoyl)lysine <=> Enzyme N6-(lipoyl)lysine. Enzyme N6-(dihydrolipoyl)lysine + NAD+ <=> Enzyme N6-(lipoyl)lysine + NADH + H+ (R07618, EC 1.8.1.4). Catalysed by dihydrolipoyl dehydrogenase: DLD (106487736).
  beta-Carotene => Retinal. beta-Carotene + Oxygen <=> 2 Retinal (R00032, EC 1.13.11.63). Catalysed by beta-carotene 15,15'-dioxygenase: BCO1 (106483349).
  Pyridoxal <=> Pyridoxal phosphate. Pyridoxal phosphate + H2O <=> Pyridoxal + Orthophosphate (R00173, EC 3.1.3.74). Catalysed by pyridoxal phosphatase: PDXP (106488247); pyridoxal phosphate phosphatase PHOSPHO2: PHOSPHO2 (106499198).
  Pyridoxal <=> Pyridoxal phosphate. ATP + Pyridoxal <=> ADP + Pyridoxal phosphate (R00174, EC 2.7.1.35). Catalysed by pyridoxine kinase: PDXK (106483636).
  L-Methionine => S-Adenosyl-L-methionine. Orthophosphate + Diphosphate + S-Adenosyl-L-methionine <=> ATP + L-Methionine + H2O (R00177, EC 2.5.1.6). Catalysed by S-adenosylmethionine synthetase: 106482502, 106493381, MAT2B (106493560), MAT2A (106493803).
  Nicotinate => Nicotinate D-ribonucleotide. Nicotinate D-ribonucleotide + Diphosphate + ADP + Orthophosphate <=> Nicotinate + 5-Phospho-alpha-D-ribose 1-diphosphate + ATP + H2O + H+ (R01724, EC 6.3.4.21). Catalysed by nicotinate phosphoribosyltransferase: 106489817.
  Cob(I)alamin => Cobamide coenzyme. ATP + Cob(I)alamin <=> Triphosphate + Cobamide coenzyme (R01492, EC 2.5.1.17). Catalysed by cob(I)alamin adenosyltransferase: MMAB.
  Pyridoxine <=> Pyridoxine phosphate. ATP + Pyridoxine <=> ADP + Pyridoxine phosphate (R01909, EC 2.7.1.35). Catalysed by pyridoxine kinase: PDXK.
  Pyridoxine <=> Pyridoxine phosphate. Pyridoxine + Orthophosphate <=> Pyridoxine phosphate + H2O (R01911, EC 3.1.3.74). Catalysed by pyridoxal phosphatase: PDXP; pyridoxal phosphate phosphatase PHOSPHO2: PHOSPHO2.
  Retinol <=> Retinal. Retinol + NAD+ <=> Retinal + NADH + H+ (R02124, EC 1.1.1.105). Catalysed by all-trans-retinol dehydrogenase (NAD+): SDR16C5 (106494376), 106494442.
  3-(4-Hydroxyphenyl)pyruvate => Homogentisate. 3-(4-Hydroxyphenyl)pyruvate + Oxygen <=> Homogentisate + CO2 (R02521, EC 1.13.11.27). Catalysed by 4-hydroxyphenylpyruvate dioxygenase: HPD (106495667).
  L-Cysteine => [Enzyme]-S-sulfanylcysteine. [Enzyme]-cysteine + L-Cysteine <=> [Enzyme]-S-sulfanylcysteine + L-Alanine (R07460, EC 2.8.1.7). Catalysed by cysteine desulfurase: NFS1 (106499926).
  Retinol <=> Retinal. Retinol + NADP+ <=> Retinal + NADPH + H+ (R08379, EC 1.1.1.300). Catalysed by short-chain dehydrogenase/reductase 3: DHRS3 (106482457); retinol dehydrogenase 12: RDH12 (106483104).
  THF-polyglutamate => Tetrahydrofolate. THF-polyglutamate + (n-1) H2O <=> Tetrahydrofolate + (n-1) L-Glutamate (R04242, EC 3.4.19.9). Catalysed by gamma-glutamyl hydrolase: GGH (106494371).

Name of this pathway: Biosynthesis of cofactors - Apteryx mantelli mantelli (North Island brown kiwi)
KEGG pathway aam01240
Class: Pathway map

## Modules complete in this genome
  Ubiquinone biosynthesis, eukaryotes, 4-hydroxybenzoate + polyprenyl-PP => ubiquinone (M00128)
  Ascorbate biosynthesis, animals, glucose-1P => ascorbate (M00129)
  Adenine ribonucleotide biosynthesis, IMP => ADP,ATP (M00049)
  Pyrimidine ribonucleotide biosynthesis, UMP => UDP/UTP,CDP/CTP (M00052)
  C1-unit interconversion, eukaryotes (M00141)
  Glutathione biosynthesis, glutamate => glutathione (M00118)
  Heme biosynthesis, animals and fungi, glycine => heme (M00868)
  Tetrahydrobiopterin biosynthesis, GTP => BH4 (M00842)
